O-glycan degradation in Actinobacillus pleuropneumoniae serovar 1 str 4074
Subsystem of AGORA2 Actinobacillus pleuropneumoniae serovar 1 str 4074, a genome-scale metabolic model of Actinobacillus pleuropneumoniae serovar 1 str 4074, version 2.01. It holds 4 reactions and 1 gene.

1. GD1b synthase
   CMP-N-acetyl-beta-neuraminate(2-) + ganglioside GM1 <=> CMP + GD1b + H+  (cytosol)
   Genes: APPSER1_RS04245

2. GD2 synthase
   N-Acetyl-D-galactosaminyl-1,4-beta-N-acetylneuraminyl-2,3-alpha-D- galactosyl-1,4-beta-D-glucosylceramide + CMP-N-acetyl-beta-neuraminate(2-) <=> CMP + GD2 + H+  (cytosol)
   Genes: APPSER1_RS04245

3. GQ1 synthase
   CMP-N-acetyl-beta-neuraminate(2-) + GT1a <=> CMP + GQ1 + H+  (cytosol)
   Genes: APPSER1_RS04245

4. GT1b synthase
   CMP-N-acetyl-beta-neuraminate(2-) + N-acetylneuraminosyl-D-galactosyl-N-acetyl-D-galactosaminyl-(N-acetylneuraminosyl)-D-galactosyl-D-glucosylceramide dianion <=> CMP + GT1b + H+  (cytosol)
   Genes: APPSER1_RS04245